One subsystem of SRR9274695.asm1 (Gibbons-Lab/2021_microbiome_course_data), a genome-scale metabolic model of an organism or community that the file does not name: 48 reactions and 19 genes.
The model file names no subsystems; reactions are grouped by the subsystem or pathway that their identifiers have in BiGG, VMH, KEGG or MetaCyc, so a group may be only a fragment of its pathway.

1. Adenylate kinase (Inorganic triphosphate), EC 2.7.4.3
   AMP + Inorganic triphosphate <=> ADP + Diphosphate  (cytosol)
   Genes: k141_105_22

2. Adenylate kinase (Inorganic triphosphate)
   AMP + Inorganic triphosphate <=> ADP + Diphosphate  (cytosol)
   Genes: k141_105_22

3. NCAIR synthetase and NCAIR mutase
   5-amino-1-(5-phospho-D-ribosyl)imidazole + ATP + Bicarbonate => 5-amino-1-(5-phospho-D-ribosyl)imidazole-4-carboxylate + ADP + H+ + Phosphate  (cytosol)
   Genes: k141_204_21

4. Aspartate carbamoyltransferase
   L-Aspartate + Carbamoyl phosphate => N-Carbamoyl-L-aspartate + H+ + Phosphate  (cytosol)
   Genes: k141_351_204

5. ATP pyridoxal 5'-phosphotransferase
   ATP + Pyridoxamine => ADP + Pyridoxamine 5'-phosphate + H+  (cytosol)
   Genes: k141_326_27

6. DTTP cytidine 5'-phosphotransferase
   Cytidine + DTTP <=> CMP + DTDP + H+  (cytosol)
   Genes: k141_76_22

7. CMP deaminase, EC 3.5.4.12
   CMP + H2O + H+ => Ammonium + UMP  (cytosol)
   Genes: k141_114_66 or k141_316_11

8. CTP synthase  NH3, EC 6.3.4.2
   ATP + Ammonium + UTP => ADP + CTP + 2 H+ + Phosphate  (cytosol)
   Genes: k141_351_21

9. Cytidine kinase (ATP)
   ATP + Cytidine => ADP + CMP + H+  (cytosol)
   Genes: k141_76_22

10. Cytidine kinase (GTP)
   Cytidine + GTP => CMP + GDP + H+  (cytosol)
   Genes: k141_76_22

11. Cytidylate kinase (dCMP,dGTP)
   Cytidine + DGTP <=> CMP + DGDP + H+  (cytosol)
   Genes: k141_76_22

12. DATP cytidine 5'-phosphotransferase
   Cytidine + DATP => CMP + DADP + H+  (cytosol)
   Genes: k141_76_22

13. DATP uridine 5'-phosphotransferase
   DATP + Uridine => DADP + UMP + H+  (cytosol)
   Genes: k141_76_22

14. DCTP cytidine 5'-phosphotransferase
   Cytidine + DCTP => CMP + DCDP + H+  (cytosol)
   Genes: k141_76_22

15. DGTP uridine 5'-phosphotransferase
   DGTP + Uridine => DGDP + UMP + H+  (cytosol)
   Genes: k141_76_22

16. Dihydoorotic acid dehydrogenase NAD
   (S)-Dihydroorotate + NAD+ => H+ + NADH + Orotate  (cytosol)
   Genes: k141_292_18 and k141_292_19

17. Deoxyribokinase
   ATP + Deoxyribose => 2-Deoxy-D-ribose 5-phosphate + ADP + H+  (cytosol)
   Genes: k141_298_150

18. DTTP uridine 5'-phosphotransferase
   DTTP + Uridine => DTDP + UMP + H+  (cytosol)
   Genes: k141_76_22

19. DUTP cytidine 5'-phosphotransferase
   Cytidine + DUTP => CMP + DUDP + H+  (cytosol)
   Genes: k141_76_22

20. DUTP diphosphatase
   DUTP + H2O => DUMP + Diphosphate + H+  (cytosol)
   Genes: k141_176_77

21. 5'-nucleotidase (dUMP)
   DUMP + H2O => Deoxyuridine + Phosphate  (cytosol)
   Genes: k141_276_103 or k141_377_14

22. Deoxyuridine kinase (ATP:Deoxyuridine)
   ATP + Deoxyuridine => ADP + DUMP + H+  (cytosol)
   Genes: k141_377_14

23. Deoxyuridine phosphorylase
   Deoxyuridine + Phosphate <=> 2-Deoxy-D-ribose 1-phosphate + Uracil  (cytosol)
   Genes: k141_286_22

24. Purine-nucleoside phosphorylase (Deoxyadenosine)
   Deoxyadenosine + Phosphate <=> 2-Deoxy-D-ribose 1-phosphate + Adenine  (cytosol)
   Genes: k141_286_22

25. Purine-nucleoside phosphorylase (Deoxyguanosine)
   Deoxyguanosine + Phosphate <=> 2-Deoxy-D-ribose 1-phosphate + Guanine  (cytosol)
   Genes: k141_286_22

26. Purine-nucleoside phosphorylase (Deoxyinosine)
   Deoxyinosine + Phosphate <=> 2-Deoxy-D-ribose 1-phosphate + Hypoxanthine  (cytosol)
   Genes: k141_286_22

27. Purine-nucleoside phosphorylase (Inosine)
   Inosine + Phosphate <=> Hypoxanthine + Alpha-D-Ribose 1-phosphate  (cytosol)
   Genes: k141_286_22

28. Purine-nucleoside phosphorylase (Adenosine)
   Adenosine + Phosphate <=> Adenine + Alpha-D-Ribose 1-phosphate  (cytosol)
   Genes: k141_286_22

29. Purine-nucleoside phosphorylase (Xanthosine)
   Phosphate + Xanthosine <=> Alpha-D-Ribose 1-phosphate + Xanthine  (cytosol)
   Genes: k141_286_22

30. Pyrimidine-nucleoside phosphorylase (cytosine)
   Cytidine + Phosphate <=> Cytosine + Alpha-D-Ribose 1-phosphate  (cytosol)

31. DUTP uridine 5'-phosphotransferase
   DUTP + Uridine => DUDP + UMP + H+  (cytosol)
   Genes: k141_76_22

32. Glutamyl-tRNA synthetase
   ATP + L-Glutamate + TRNA (Glu) => AMP + L-Glutamyl-tRNA(Glu) + Diphosphate  (cytosol)
   Genes: k141_247_55

33. 5-Methylcytosine aminohydrolase, EC 3.5.4.1
   5-Methylcytosine + H2O + H+ => Ammonium + Thymine  (cytosol)
   Genes: k141_349_123

34. Nucleoside triphosphate pyrophosphorylase (ditp)
   DITP(4-) + H2O => DIMP C10H12N4O7P + Diphosphate + H+  (cytosol)
   Genes: k141_247_5

35. Nucleoside triphosphate pyrophosphorylase (xtp)
   H2O + XTP => Diphosphate + Xanthosine 5'-phosphate + H+  (cytosol)
   Genes: k141_247_5

36. Nucleoside triphosphate pyrophosphorylase (dgtp)
   DGTP + H2O => DGMP + Diphosphate + H+  (cytosol)
   Genes: k141_247_5

37. Nucleoside triphosphate pyrophosphorylase (gtp)
   GTP + H2O => GMP + Diphosphate + H+  (cytosol)
   Genes: k141_247_5

38. Nucleoside triphosphate pyrophosphorylase (utp)
   H2O + UTP => Diphosphate + UMP + H+  (cytosol)
   Genes: k141_247_5

39. Nucleoside triphosphate pyrophosphorylase (itp)
   H2O + ITP => IMP + Diphosphate + H+  (cytosol)
   Genes: k141_247_5

40. Purine-nucleoside phosphorylase (Guanosine)
   Guanosine + Phosphate => Guanine + Alpha-D-Ribose 1-phosphate  (cytosol)
   Genes: k141_286_22

41. Thymidine kinase (ATP:thymidine)
   ATP + Thymidine => ADP + DTMP + H+  (cytosol)
   Genes: k141_377_14

42. UTP cytidine 5'-phosphotransferase
   Cytidine + UTP => CMP + UDP + H+  (cytosol)
   Genes: k141_76_22

43. DCTP uridine 5'-phosphotransferase
   DCTP + Uridine => DCDP + UMP + H+  (cytosol)
   Genes: k141_76_22

44. UTP uridine 5'-phosphotransferase
   Uridine + UTP => UDP + UMP + H+  (cytosol)
   Genes: k141_76_22

45. Uridine kinase (ATP:Uridine)
   ATP + Uridine => ADP + UMP + H+  (cytosol)
   Genes: k141_76_22

46. Uridine kinase (GTP:Uridine)
   GTP + Uridine => GDP + UMP + H+  (cytosol)
   Genes: k141_76_22

47. Uridine kinase (ITP:Uridine)
   ITP + Uridine => IDP + UMP + H+  (cytosol)
   Genes: k141_76_22

48. ITP cytidine 5'-phosphotransferase
   Cytidine + ITP => CMP + IDP + H+  (cytosol)
   Genes: k141_171_41

Subsystem: Nucleotide Metabolism